MetaCyc:L-citrulline biosynthesis in an organism or community that the file does not name
Subsystem of Model Exported from COBRA Toolbox (emilpaulitz/PCM), a genome-scale metabolic model of an organism or community that the file does not name. It holds 5 reactions and 11 genes.

1. L-glutamine amidohydrolase, EC 1.4.7.1, 2.6.1.85, 6.3.4.2, 6.3.5.5
   H2O, water + Glutamine -> Ammonia + Glutamate  (chloroplast)
   Genes: LOC115699366 or LOC115714306 or LOC115715577 or lcl_NC_044374.1_prot_XP_030500072.1_530 or lcl_NC_044374.1_prot_XP_030500073.1_531 or lcl_NC_044379.1_prot_XP_030482585.1_780

2. L-ornithine:2-oxo-acid aminotransferase, EC 2.6.1.13
   alpha-Ketoglutarate, 2-Oxoglutarate + L-Ornithine + H+, proton <-> Glutamate + L-glutamic  (chloroplast)
   Genes: lcl_NC_044372.1_prot_XP_030493859.1_183
   Note: Evidence and GPR from Uniprot or BRENDA

3. (spontaneous)
   L-glutamic <-> H2O, water + H+, proton + (S)-1-pyrroline-5-carboxylate  (chloroplast)

4. L-arginine amidinohydrolase, EC 3.5.3.1
   H2O, water + L-Arginine <-> L-Ornithine + Urea  (chloroplast)
   Genes: lcl_NC_044371.1_prot_XP_030489906.1_2452
   Note: Imported from aragem model, gpr from Uniprot

5. Carbamoyl-phosphate:L-ornithine carbamoyltransferase, EC 2.1.3.3
   L-Ornithine + Carbamoyl phosphate <-> Orthophosphate + L-Citrulline  (chloroplast)
   Genes: LOC115725297 or lcl_NC_044377.1_prot_XP_030510621.1_1592 or lcl_NC_044377.1_prot_XP_030510622.1_1593

Genes: LOC115699366, LOC115714306, LOC115715577, lcl_NC_044374.1_prot_XP_030500072.1_530, lcl_NC_044374.1_prot_XP_030500073.1_531, lcl_NC_044379.1_prot_XP_030482585.1_780, LOC115725297, lcl_NC_044377.1_prot_XP_030510621.1_1592, lcl_NC_044377.1_prot_XP_030510622.1_1593, lcl_NC_044371.1_prot_XP_030489906.1_2452, lcl_NC_044372.1_prot_XP_030493859.1_183